Drug metabolism - cytochrome P450 in Lactiplantibacillus plantarum
Subsystem of Lactobacillus plantarum strain RI-266 (Tjmoutinho/Lactobacillus), a genome-scale metabolic model of Lactiplantibacillus plantarum. It holds 3 reactions and 5 genes.
The model file names no subsystems; reactions are grouped by the subsystem or pathway that their identifiers have in BiGG, VMH, KEGG or MetaCyc, so a group may be only a fragment of its pathway.

reaction | equation | compartment | EC | gene rule | PMID
4-hydroxy-5-phenyltetrahydro-1,3-oxazin-2-one:NAD+ oxidoreductase | NAD + 4-Hydroxy-5-phenyltetrahydro-1,3-oxazin-2-one ⇌ NADH + H+ + 5-Phenyl-1,3-oxazinane-2,4-dione | cytosol | 1.1.1.1 | 1590_._371_._peg_._1047 or 1590_._371_._peg_._1116 or 1590_._371_._peg_._1274 or 1590_._371_._peg_._2143 or 1590_._371_._peg_._2508 | -
alcophosphamide:NAD+ oxidoreductase | NADH + H+ + Aldophosphamide ⇌ NAD + Alcophosphamide | cytosol | 1.1.1.1 | 1590_._371_._peg_._1047 or 1590_._371_._peg_._1116 or 1590_._371_._peg_._1274 or 1590_._371_._peg_._2143 or 1590_._371_._peg_._2508 | -
2-phenyl-1,3-propanediol monocarbamate:NAD+ oxidoreductase | NAD + 2-Phenyl-1,3-propanediol monocarbamate ⇌ NADH + H+ + 3-Carbamoyl-2-phenylpropionaldehyde | cytosol | 1.1.1.1 | 1590_._371_._peg_._1047 or 1590_._371_._peg_._1116 or 1590_._371_._peg_._1274 or 1590_._371_._peg_._2143 or 1590_._371_._peg_._2508 | -

Genes: 1590_._371_._peg_._1047, 1590_._371_._peg_._1116, 1590_._371_._peg_._1274, 1590_._371_._peg_._2143, 1590_._371_._peg_._2508